One subsystem of SRR9275234.asm1 (Gibbons-Lab/2021_microbiome_course_data), a genome-scale metabolic model of an organism or community that the file does not name: 12 reactions and 11 genes.
The model file names no subsystems; reactions are grouped by the subsystem or pathway that their identifiers have in BiGG, VMH, KEGG or MetaCyc, so a group may be only a fragment of its pathway.

- Agmatine + H2O -> N-Carbamoylputrescine + Ammonium in the cytosol. Agmatine deaminase (EC 3.5.3.12), encoded by k141_760_2.
- N-Carbamoylputrescine + 2 H2O + H+ -> Bicarbonate + Ammonium + Putrescine in the cytosol. N-carbamoylputrescine amidohydrolase, encoded by k141_760_1.
- Allantoin + H2O -> Allantoate + H+ in the cytosol. Allantoinase (EC 3.5.2.5), encoded by k141_308_4 or k141_366_1.
- CO2 + 5,10-Methylenetetrahydrofolate + NADH + Ammonium -> Glycine + NAD+ + 5,6,7,8-Tetrahydrofolate in the cytosol. Glycine cleavage system, cytosol (EC 1.4.4.2, 1.8.1.4, 2.1.2.10), encoded by k141_827_2.
- H+ + NADH + 2 Nitric oxide -> H2O + Nitrous oxide + NAD+ in the cytosol. NADH:flavorubredoxin oxidoreductase (EC 1.7.1.14), encoded by k141_113_6.
- H+ + Nitrous oxide + NADH -> H2O + Nitrogen + NAD+ in the cytosol. Nitrous oxide reductase (nadh) (EC 1.7.99.6), encoded by k141_612_21.
- 5 H+ + 3 NADPH + Nitrite -> 2 H2O + 3 NADP+ + Ammonium in the cytosol. Nitrite Reductase (NADPH) (EC 1.7.1.4), encoded by k141_135_16.
- 2 H+ [periplasm] + Nitrite [periplasm] + 3 Ubiquinol-8 [cytosol] -> 2 H2O [periplasm] + Ammonium [periplasm] + 3 Ubiquinone-8 [cytosol]. Nitrite Reductase (Ubiquinole-8, periplasm), encoded by k141_280_4.
- 2 H+ [periplasm] + 3 Menaquinol 8 [cytosol] + Nitrite [periplasm] -> 2 H2O [periplasm] + 3 Menaquinone 8 [cytosol] + Ammonium [periplasm]. Nitrite Reductase (Menaquinole-8, periplasm), encoded by k141_280_4.
- H2O + 2 H+ + (-)-Ureidoglycolate -> CO2 + Glyoxylate + 2 Ammonium in the cytosol. Ureidoglycolate hydrolase (EC 3.5.1.116, 3.5.3.19), no gene assigned.
- L-Glutamate + H2O + NAD+ <-> 2-Oxoglutarate + 2 H+ + NADH + Ammonia in the cytosol. Glutamate dehydrogenase (NAD) (EC 1.4.1.2, 1.4.1.3, 1.4.1.4), encoded by k141_558_6.
- 2-Oxoglutarate + 2 Reduced ferredoxin + L-Glutamine + 2 H+ -> 2 Oxidized ferredoxin + 2 L-Glutamate in the cytosol. L-glutamate ferredoxin oxidoreductase (EC 1.4.7.1), encoded by k141_97_10.

Genes: k141_760_2, k141_308_4, k141_366_1, k141_760_1, k141_558_6, k141_97_10, k141_827_2, k141_612_21, k141_113_6, k141_135_16, k141_280_4

Subsystem: Nitrogen metabolism